A KEGG organism pathway
Organism: Helicobacter pylori Aklavik86 (Prokaryotes > Bacteria > Campylobacterota > Helicobacter)
Genes are placed on KEGG's reference pathway by orthology. The organism may not use every step.

[Reaction sequence 1]
1) L-Proline => (S)-1-Pyrroline-5-carboxylate. L-Proline + Quinone <=> (S)-1-Pyrroline-5-carboxylate + Hydroquinone (R01253, EC 1.5.5.2). Catalysed by RHH-type transcriptional regulator, proline utilization regulon repressor / proline dehydrogenase / delta 1-pyrroline-5-carboxylate dehydrogenase: HPAKL86_01435.
2) (S)-1-Pyrroline-5-carboxylate <=> L-Glutamate 5-semialdehyde. L-Glutamate 5-semialdehyde <=> (S)-1-Pyrroline-5-carboxylate + H2O (R03314). Non-enzymatic.
3) L-Glutamate 5-semialdehyde => L-Glutamate. L-Glutamate 5-semialdehyde + NADP+ + H2O <=> L-Glutamate + NADPH + H+ (R13148, EC 1.2.1.88). Catalysed by RHH-type transcriptional regulator, proline utilization regulon repressor / proline dehydrogenase / delta 1-pyrroline-5-carboxylate dehydrogenase: HPAKL86_01435.

[Reaction sequence 2 (genes listed for only part of it)]
1) L-Arginine => Agmatine. L-Arginine <=> Agmatine + CO2 (R00566, EC 4.1.1.19). Catalysed by arginine decarboxylase: HPAKL86_05190.
2) Agmatine => Putrescine. Reaction R01157. No gene is listed for this step.
3) New starting compound: S-Adenosyl-L-methionine => S-Adenosylmethioninamine. Reaction R00178. No gene is listed for this step.
4) S-Adenosylmethioninamine + Putrescine => Spermidine. S-Adenosylmethioninamine + Putrescine <=> 5'-Methylthioadenosine + Spermidine (R01920, EC 2.5.1.16). Catalysed by spermidine synthase: speE (HPAKL86_02885).

[Further reactions]
- (S)-1-Pyrroline-5-carboxylate <=> L-Proline. L-Proline + NADP+ <=> (S)-1-Pyrroline-5-carboxylate + NADPH + H+ (R01251, EC 1.5.1.2). Catalysed by pyrroline-5-carboxylate reductase: HPAKL86_02310.
- (S)-1-Pyrroline-5-carboxylate <=> L-Proline. L-Proline + NAD+ <=> (S)-1-Pyrroline-5-carboxylate + NADH + H+ (R01248, EC 1.5.1.2). Catalysed by pyrroline-5-carboxylate reductase: HPAKL86_02310.
- L-Arginine => L-Ornithine. L-Arginine + H2O <=> L-Ornithine + Urea (R00551, EC 3.5.3.1). Catalysed by arginase: HPAKL86_00430.
- Agmatine => N-Carbamoylputrescine. Agmatine + H2O <=> N-Carbamoylputrescine + Ammonia (R01416, EC 3.5.3.12). Catalysed by agmatine deiminase: HPAKL86_06895.
- N-Carbamoylputrescine => Putrescine. N-Carbamoylputrescine + H2O <=> Putrescine + CO2 + Ammonia (R01152, EC 3.5.1.53). Catalysed by N-carbamoylputrescine amidase: HPAKL86_05005.
- Agmatine => N1-[(S)-3-amino-3-carboxypropyl]agmatine. N1-[(S)-3-amino-3-carboxypropyl]agmatine + NADP+ + H2O <=> Agmatine + L-Aspartate 4-semialdehyde + NADPH + H+ (R13291, EC 1.5.1.55). Catalysed by carboxyaminopropylagmatine dehydrogenase: HPAKL86_06935.
- N1-[(S)-3-amino-3-carboxypropyl]agmatine => N1-(3-Aminopropyl)agmatine. N1-[(S)-3-amino-3-carboxypropyl]agmatine <=> N1-(3-Aminopropyl)agmatine + CO2 (R13284, EC 4.1.1.127). Catalysed by carboxyaminopropylagmatine decarboxylase: HPAKL86_00810.
- L-Glutamate 5-semialdehyde => L-Glutamate. L-Glutamate 5-semialdehyde + NAD+ + H2O <=> L-Glutamate + NADH + H+ (R00245, EC 1.2.1.88). Catalysed by RHH-type transcriptional regulator, proline utilization regulon repressor / proline dehydrogenase / delta 1-pyrroline-5-carboxylate dehydrogenase: HPAKL86_01435.
- (S)-1-Pyrroline-5-carboxylate => L-Glutamate. (S)-1-Pyrroline-5-carboxylate + NAD+ + 2 H2O <=> L-Glutamate + NADH + H+ (R00707, EC 1.2.1.88). Catalysed by RHH-type transcriptional regulator, proline utilization regulon repressor / proline dehydrogenase / delta 1-pyrroline-5-carboxylate dehydrogenase: HPAKL86_01435.
- L-1-Pyrroline-3-hydroxy-5-carboxylate => Hydroxyproline. Hydroxyproline + NAD+ <=> L-1-Pyrroline-3-hydroxy-5-carboxylate + NADH + H+ (R03291, EC 1.5.1.2). Catalysed by pyrroline-5-carboxylate reductase: HPAKL86_02310.
- L-1-Pyrroline-3-hydroxy-5-carboxylate => Hydroxyproline. Hydroxyproline + NADP+ <=> L-1-Pyrroline-3-hydroxy-5-carboxylate + NADPH + H+ (R03293, EC 1.5.1.2). Catalysed by pyrroline-5-carboxylate reductase: HPAKL86_02310.
- L-4-Hydroxyglutamate semialdehyde => L-erythro-4-Hydroxyglutamate. L-erythro-4-Hydroxyglutamate + NADH + H+ <=> L-4-Hydroxyglutamate semialdehyde + NAD+ + H2O (R05051, EC 1.2.1.88). Catalysed by RHH-type transcriptional regulator, proline utilization regulon repressor / proline dehydrogenase / delta 1-pyrroline-5-carboxylate dehydrogenase: HPAKL86_01435.
- L-erythro-4-Hydroxyglutamate => (4R)-4-Hydroxy-2-oxoglutarate. L-erythro-4-Hydroxyglutamate + 2-Oxoglutarate <=> (4R)-4-Hydroxy-2-oxoglutarate + L-Glutamate (R05052, EC 2.6.1.1). Catalysed by aspartate aminotransferase: HPAKL86_04320.
- L-1-Pyrroline-3-hydroxy-5-carboxylate => L-erythro-4-Hydroxyglutamate. L-1-Pyrroline-3-hydroxy-5-carboxylate + NAD+ + 2 H2O <=> L-erythro-4-Hydroxyglutamate + NADH + H+ (R04444, EC 1.2.1.88). Catalysed by RHH-type transcriptional regulator, proline utilization regulon repressor / proline dehydrogenase / delta 1-pyrroline-5-carboxylate dehydrogenase: HPAKL86_01435.
- L-1-Pyrroline-3-hydroxy-5-carboxylate => L-erythro-4-Hydroxyglutamate. L-1-Pyrroline-3-hydroxy-5-carboxylate + NADP+ + 2 H2O <=> L-erythro-4-Hydroxyglutamate + NADPH + H+ (R04445, EC 1.2.1.88). Catalysed by RHH-type transcriptional regulator, proline utilization regulon repressor / proline dehydrogenase / delta 1-pyrroline-5-carboxylate dehydrogenase: HPAKL86_01435.

This pathway is Arginine and proline metabolism - Helicobacter pylori Aklavik86.
KEGG pathway hpyk00330
Class: Metabolism > Amino acid metabolism

[Modules complete in this genome]
- Proline degradation, proline => glutamate (M00970)
